One subsystem of C_symbiosum (DriesClose/Validation-PaRMMoSaHN), a genome-scale metabolic model of an organism or community that the file does not name: 8 reactions and 3 genes.

1. ATP:D-glucose 6-phosphotransferase, EC 2.7.1.1, 2.7.1.2
   D-Glucose + ATP → H+ + ADP + D-glucose-6-phosphate  (cytosol)
   Genes: NOEMGP_13210
   KEGG R00299; MetaNetX MNXR100612

2. alpha-D-Glucose 1-phosphate 1,6-phosphomutase, EC 5.4.2.2, 2.7.5.1
   Glucose-1-phosphate ⇌ D-glucose-6-phosphate  (cytosol)
   Genes: NOEMGP_11010
   KEGG R08639; MetaNetX MNXR102548

3. D-Ribose 1,5-phosphomutase, EC 5.4.2.7, 2.7.5.6
   Ribose 1-phosphate ⇌ ribose-5-phosphate  (cytosol)
   Genes: NOEMGP_05600 or NOEMGP_11010
   MetaNetX MNXR106810

4. ATP:beta-D-glucose 6-phosphotransferase, EC 2.7.1.1, 2.7.1.2
   ATP + beta-D-Glucose → H+ + ADP + beta-D-Glucose 6-phosphate  (cytosol)
   Genes: NOEMGP_13210
   KEGG R01600; MetaNetX MNXR107081

5. alpha-D-glucose 1,6-phosphomutase, EC 5.4.2.2, 2.7.5.1
   Glucose-1-phosphate ⇌ beta-D-Glucose 6-phosphate  (cytosol)
   Genes: NOEMGP_11010

6. alpha-D-Hexose 1-phosphate 1,6-phosphomutase, EC 5.4.2.2, 2.7.5.1
   alpha-D-Hexose 1-phosphate ⇌ alpha-D-Hexose 6-phosphate  (cytosol)
   Genes: NOEMGP_11010
   KEGG R03319; MetaNetX MNXR108091

7. D-Ribose 1,5-phosphomutase, EC 5.4.2.7, 2.7.5.6
   Ribose 1-phosphate ⇌ alpha-D-Ribose 5-phosphate  (cytosol)
   Genes: NOEMGP_05600 or NOEMGP_11010

8. ATP:alpha-D-glucose 6-phosphotransferase, EC 2.7.1.1, 2.7.1.2
   ATP + ALPHA-D-GLUCOSE → H+ + ADP + 6-O-phosphonato-alpha-D-glucopyranose  (cytosol)
   Genes: NOEMGP_13210

Subsystem: glucose and glucose-1-phosphate degradation